Transport [c, er] in Saccharomyces cerevisiae S288C
Subsystem of The Consensus Genome-Scale Metabolic Model of Yeast (hongzhonglu/digital_cell_course), a genome-scale metabolic model of Saccharomyces cerevisiae S288C. It holds 26 reactions and 2 genes.

1. 1D-myo-inositol 1-phosphate transport (r_1562)
   1D-myo-inositol 1-phosphate [endoplasmic reticulum] ⇌ 1D-myo-inositol 1-phosphate [cytoplasm]
   MetaNetX MNXR101573

2. ADP transport (r_1645)
   ADP [cytoplasm] ⇌ ADP [endoplasmic reticulum]
   MetaNetX MNXR95484

3. ATP transport (r_1661)
   ATP [cytoplasm] ⇌ ATP [endoplasmic reticulum]
   MetaNetX MNXR96140

4. CO2 transport (r_1691)
   CO2 [cytoplasm] ⇌ CO2 [endoplasmic reticulum]
   MetaNetX MNXR96810

5. coenzyme A transport (r_1698)
   CoA [cytoplasm] ⇌ CoA [endoplasmic reticulum]
   MetaNetX MNXR96815

6. dolichol phosphate transport (r_1748)
   dolichyl phosphate [cytoplasm] ⇌ dolichyl phosphate [endoplasmic reticulum]

7. ergosta-5,6,22,24,(28)-tetraen-3beta-ol transport (r_1754)
   ergosta-5,7,22,24(28)-tetraen-3beta-ol [cytoplasm] ⇌ ergosta-5,7,22,24(28)-tetraen-3beta-ol [endoplasmic reticulum]
   MetaNetX MNXR97951

8. ergosterol transport (r_1758)
   ergosterol [endoplasmic reticulum] ⇌ ergosterol [cytoplasm]
   MetaNetX MNXR97950

9. H+ diffusion (r_1825)
   H+ [cytoplasm] ⇌ H+ [endoplasmic reticulum]
   MetaNetX MNXR100765

10. hexacosanoyl-CoA transport (r_1833)
   hexacosanoyl-CoA [cytoplasm] ⇌ hexacosanoyl-CoA [endoplasmic reticulum]
   MetaNetX MNXR124347

11. mannan transport (r_1932)
   mannan [cytoplasm] ⇌ mannan [endoplasmic reticulum]
   MetaNetX MNXR101396

12. NADP(+) transport (r_1963)
   NADP(+) [cytoplasm] ⇌ NADP(+) [endoplasmic reticulum]
   MetaNetX MNXR101896

13. NADPH transport (r_1964)
   NADPH [cytoplasm] ⇌ NADPH [endoplasmic reticulum]
   MetaNetX MNXR101894

14. O2 transport (r_1977)
   oxygen [cytoplasm] ⇌ oxygen [endoplasmic reticulum]
   MetaNetX MNXR102090

15. palmitoyl-CoA transport (r_1995)
   palmitoyl-CoA [cytoplasm] ⇌ palmitoyl-CoA [endoplasmic reticulum]
   MetaNetX MNXR103046

16. squalene transport (r_2053)
   squalene [cytoplasm] ⇌ squalene [endoplasmic reticulum]
   MetaNetX MNXR104530

17. squalene-2,3-epoxide transport (r_2054)
   (S)-2,3-epoxysqualene [endoplasmic reticulum] ⇌ (S)-2,3-epoxysqualene [cytoplasm]
   MetaNetX MNXR104505

18. tetracosanoyl-CoA transport (r_2063)
   tetracosanoyl-CoA [cytoplasm] ⇌ tetracosanoyl-CoA [endoplasmic reticulum]
   MetaNetX MNXR137463

19. water diffusion (r_2094)
   H2O [cytoplasm] ⇌ H2O [endoplasmic reticulum]
   Genes: AQY2 or AQY1
   MetaNetX MNXR98641

20. long-chain base transport (r_4055)
   long-chain base backbone [endoplasmic reticulum] → long-chain base backbone [cytoplasm]
   Note: pseudo-reaction part of the SLIMEr formalism (PR #112); units in mg/gDWh

21. long-chain base phosphate transport (r_4056)
   long-chain base phosphate backbone [endoplasmic reticulum] → long-chain base phosphate backbone [cytoplasm]
   Note: pseudo-reaction part of the SLIMEr formalism (PR #112); units in mg/gDWh

22. acetate transport (r_4602)
   acetate [cytoplasm] ⇌ acetate [endoplasmic reticulum]
   MetaNetX MNXR95431
   Note: added after Gapfilling (PR #185); rhea:27814; unknown transporter

23. O-phosphoethanolamine transport (r_4606)
   H+ [cytoplasm] + O-phosphoethanolamine [cytoplasm] ⇌ H+ [endoplasmic reticulum] + O-phosphoethanolamine [endoplasmic reticulum]
   MetaNetX MNXR135002
   Note: added after Gapfilling (PR #185); seed:rxn05716; unknown transporter

24. UMP transport (r_4616)
   UMP [cytoplasm] ⇌ UMP [endoplasmic reticulum]
   MetaNetX MNXR105127
   Note: added after Gapfilling (PR #185); rhea:27926; unknown transporter

25. glutathione transport (r_4618)
   glutathione [cytoplasm] ⇌ glutathione [endoplasmic reticulum]
   MetaNetX MNXR100449
   Note: added after Gapfilling (PR #185); seed:rxn08677; unknown transporter

26. UDP-D-glucose transport (r_4627)
   UDP-D-glucose [cytoplasm] ⇌ UDP-D-glucose [endoplasmic reticulum]
   MetaNetX MNXR105071
   Note: added after Gapfilling (PR #185); seed:rxn09353; unknown transporter